A KEGG organism pathway
Organism: Sulfuritalea hydrogenivorans (Prokaryotes > Bacteria > Betaproteobacteria > Sulfuritalea) (part 1 of 2)
The steps and any description are KEGG's general ones. This genome's genes are matched to them by orthology.

## Reaction sequence 1
Step 1: L-Glutamate => L-Glutamyl-tRNA(Glu). tRNA(Glu) + L-Glutamate + ATP <=> L-Glutamyl-tRNA(Glu) + Diphosphate + AMP (R05578, EC 6.1.1.17). Catalysed by glutamyl-tRNA synthetase: SUTH_02367.
Step 2: L-Glutamyl-tRNA(Glu) => (S)-4-Amino-5-oxopentanoate. L-Glutamyl-tRNA(Glu) + NADPH + H+ <=> (S)-4-Amino-5-oxopentanoate + tRNA(Glu) + NADP+ (R04109, EC 1.2.1.70). Catalysed by glutamyl-tRNA reductase: SUTH_00329.
Step 3: (S)-4-Amino-5-oxopentanoate => 5-Aminolevulinate. 5-Aminolevulinate <=> (S)-4-Amino-5-oxopentanoate (R02272, EC 5.4.3.8). Catalysed by glutamate-1-semialdehyde 2,1-aminomutase: SUTH_03417.
Step 4: 5-Aminolevulinate => Porphobilinogen. 2 5-Aminolevulinate <=> Porphobilinogen + 2 H2O (R00036, EC 4.2.1.24). Catalysed by porphobilinogen synthase: SUTH_00336.
Step 5: Porphobilinogen => Hydroxymethylbilane. 4 Porphobilinogen + H2O <=> Hydroxymethylbilane + 4 Ammonia (R00084, EC 2.5.1.61). Catalysed by hydroxymethylbilane synthase: hemC (SUTH_02995).
Step 6: Hydroxymethylbilane => Uroporphyrinogen III. Hydroxymethylbilane <=> Uroporphyrinogen III + H2O (R03165, EC 4.2.1.75). Catalysed by uroporphyrinogen-III synthase: SUTH_02994.
Step 7: Uroporphyrinogen III => Coproporphyrinogen III. Uroporphyrinogen III <=> Coproporphyrinogen III + 4 CO2 (R03197, EC 4.1.1.37). Catalysed by uroporphyrinogen decarboxylase: hemE (SUTH_00131).
Step 8: Coproporphyrinogen III => Protoporphyrinogen IX. Coproporphyrinogen III + Oxygen <=> Protoporphyrinogen IX + 2 CO2 + 2 H2O (R03220, EC 1.3.3.3). Catalysed by coproporphyrinogen III oxidase: SUTH_02991. Alternatively: Coproporphyrinogen III + 2 S-Adenosyl-L-methionine <=> Protoporphyrinogen IX + 2 CO2 + 2 L-Methionine + 2 5'-Deoxyadenosine (R06895, EC 1.3.98.3). Catalysed by oxygen-independent coproporphyrinogen III oxidase: hemN (SUTH_00854).
Step 9: Protoporphyrinogen IX => Protoporphyrin. Protoporphyrinogen IX + 3 Acceptor <=> Protoporphyrin + 3 Reduced acceptor (R12605, EC 1.3.99.-). Catalysed by protoporphyrinogen IX oxidase: SUTH_00272.
Step 10: Protoporphyrin => Heme. Protoporphyrin + Fe2+ <=> Heme + 2 H+ (R00310, EC 4.98.1.1). Catalysed by protoporphyrin/coproporphyrin ferrochelatase: SUTH_01331.

## Reaction sequence 2
Step 1: Cob(II)yrinate a,c diamide => Adenosyl cobyrinate a,c diamide. 2 ATP + 2 Cob(II)yrinate a,c diamide + [Reduced NADPH---hemoprotein reductase] <=> 2 Triphosphate + 2 Adenosyl cobyrinate a,c diamide + [Oxidized NADPH---hemoprotein reductase] (R12184, EC 2.5.1.17). Catalysed by cob(I)alamin adenosyltransferase: SUTH_02960; cob(I)alamin adenosyltransferase: cobO (SUTH_02590).
Step 2: Adenosyl cobyrinate a,c diamide => Adenosyl cobyrinate hexaamide. Adenosyl cobyrinate a,c diamide + 4 L-Glutamine + 4 ATP + 4 H2O <=> Adenosyl cobyrinate hexaamide + 4 L-Glutamate + 4 Orthophosphate + 4 ADP (R05225, EC 6.3.5.10). Catalysed by adenosylcobyric acid synthase: SUTH_02597.
Step 3: Adenosyl cobyrinate hexaamide => Adenosyl cobinamide. ATP + Adenosyl cobyrinate hexaamide + (R)-1-Aminopropan-2-ol <=> ADP + Orthophosphate + Adenosyl cobinamide (R07302, EC 6.3.1.10). Catalysed by cobalamin biosynthesis protein CobC: SUTH_02595; adenosylcobinamide-phosphate synthase: SUTH_01121, SUTH_02596.
Step 4: Adenosyl cobinamide => Adenosyl cobinamide phosphate. Adenosyl cobinamide + ATP <=> Adenosyl cobinamide phosphate + ADP (R05221, EC 2.7.1.156). Catalysed by adenosylcobinamide kinase / adenosylcobinamide-phosphate guanylyltransferase: SUTH_02618. Alternatively: Adenosyl cobinamide + GTP <=> Adenosyl cobinamide phosphate + GDP (R06558, EC 2.7.1.156). Catalysed by adenosylcobinamide kinase / adenosylcobinamide-phosphate guanylyltransferase: SUTH_02618.
- Alternative to steps 3-4: Adenosyl cobyrinate hexaamide => Adenosyl cobinamide phosphate. Adenosyl cobyrinate hexaamide + D-1-Aminopropan-2-ol O-phosphate + ATP <=> Adenosyl cobinamide phosphate + ADP + Orthophosphate (R06529, EC 6.3.1.10). Catalysed by cobalamin biosynthesis protein CobC: SUTH_02595; adenosylcobinamide-phosphate synthase: SUTH_01121, SUTH_02596.
Step 5: Adenosyl cobinamide phosphate => Adenosine-GDP-cobinamide. Adenosyl cobinamide phosphate + GTP <=> Adenosine-GDP-cobinamide + Diphosphate (R05222, EC 2.7.7.62). Catalysed by adenosylcobinamide kinase / adenosylcobinamide-phosphate guanylyltransferase: SUTH_02618.
Step 6: New starting compound: Dimethylbenzimidazole => N1-(5-Phospho-alpha-D-ribosyl)-5,6-dimethylbenzimidazole. Nicotinate D-ribonucleotide + Dimethylbenzimidazole <=> Nicotinate + N1-(5-Phospho-alpha-D-ribosyl)-5,6-dimethylbenzimidazole + H+ (R04148, EC 2.4.2.21). Catalysed by nicotinate-nucleotide--dimethylbenzimidazole phosphoribosyltransferase: SUTH_02621.
Step 7: N1-(5-Phospho-alpha-D-ribosyl)-5,6-dimethylbenzimidazole => alpha-Ribazole. N1-(5-Phospho-alpha-D-ribosyl)-5,6-dimethylbenzimidazole + H2O <=> alpha-Ribazole + Orthophosphate (R04594, EC 3.1.3.73). Catalysed by alpha-ribazole phosphatase: SUTH_02623.
Step 8: Adenosine-GDP-cobinamide + alpha-Ribazole => Cobamide coenzyme. Cobamide coenzyme + GMP <=> Adenosine-GDP-cobinamide + alpha-Ribazole (R05223, EC 2.7.8.26). Catalysed by adenosylcobinamide-GDP ribazoletransferase: SUTH_02622.

## Reaction sequence 3 (genes listed for only part of it)
Step 1: GTP => Formamidopyrimidine nucleoside triphosphate. GTP + H2O <=> Formamidopyrimidine nucleoside triphosphate (R00428, EC 3.5.4.16). Catalysed by GTP cyclohydrolase IB: SUTH_02690.
Step 2: Formamidopyrimidine nucleoside triphosphate => 2,5-Diaminopyrimidine nucleoside triphosphate. Formamidopyrimidine nucleoside triphosphate + H2O <=> 2,5-Diaminopyrimidine nucleoside triphosphate + Formate (R05046, EC 3.5.4.16). Catalysed by GTP cyclohydrolase IB: SUTH_02690.
Step 3: 2,5-Diaminopyrimidine nucleoside triphosphate <=> 2,5-Diamino-6-(5'-triphosphoryl-3',4'-trihydroxy-2'-oxopentyl)-amino-4-oxopyrimidine (R05048, EC 3.5.4.16). Catalysed by GTP cyclohydrolase IB: SUTH_02690.
Step 4: 2,5-Diamino-6-(5'-triphosphoryl-3',4'-trihydroxy-2'-oxopentyl)-amino-4-oxopyrimidine => 7,8-Dihydroneopterin 3'-triphosphate. 7,8-Dihydroneopterin 3'-triphosphate + H2O <=> 2,5-Diamino-6-(5'-triphosphoryl-3',4'-trihydroxy-2'-oxopentyl)-amino-4-oxopyrimidine (R04639, EC 3.5.4.16). Catalysed by GTP cyclohydrolase IB: SUTH_02690.
Step 5: 7,8-Dihydroneopterin 3'-triphosphate => Dihydroneopterin phosphate. 7,8-Dihydroneopterin 3'-triphosphate + H2O <=> Dihydroneopterin phosphate + Diphosphate (R04638, EC 3.6.1.67). Catalysed by dihydroneopterin triphosphate diphosphatase: ntpA (SUTH_00340).
Step 6: Dihydroneopterin phosphate => 7,8-Dihydroneopterin. Reaction R04621. No gene is listed for this step.
Step 7: 7,8-Dihydroneopterin => 6-(Hydroxymethyl)-7,8-dihydropterin. 7,8-Dihydroneopterin <=> Glycolaldehyde + 6-(Hydroxymethyl)-7,8-dihydropterin (R03504, EC 4.1.2.25). Catalysed by 7,8-dihydroneopterin aldolase/epimerase/oxygenase: folB (SUTH_03249).
Step 8: 6-(Hydroxymethyl)-7,8-dihydropterin => 6-Hydroxymethyl-7,8-dihydropterin diphosphate. ATP + 6-(Hydroxymethyl)-7,8-dihydropterin <=> AMP + 6-Hydroxymethyl-7,8-dihydropterin diphosphate (R03503, EC 2.7.6.3). Catalysed by 2-amino-4-hydroxy-6-hydroxymethyldihydropteridine diphosphokinase: SUTH_02752.
Step 9: From the product of step 7: 6-(Hydroxymethyl)-7,8-dihydropterin => Dihydropteroate. 6-(Hydroxymethyl)-7,8-dihydropterin + 4-Aminobenzoate <=> Dihydropteroate + H2O (R03066, EC 2.5.1.15). Catalysed by dihydropteroate synthase: SUTH_01347.
Step 10: From the product of step 8: 6-Hydroxymethyl-7,8-dihydropterin diphosphate => Dihydropteroate. 6-Hydroxymethyl-7,8-dihydropterin diphosphate + 4-Aminobenzoate <=> Diphosphate + Dihydropteroate (R03067, EC 2.5.1.15). Catalysed by dihydropteroate synthase: SUTH_01347.
Step 11: Dihydropteroate => Dihydrofolate. ATP + Dihydropteroate + L-Glutamate <=> ADP + Orthophosphate + Dihydrofolate (R02237, EC 6.3.2.12, 6.3.2.17). Catalysed by dihydrofolate synthase / folylpolyglutamate synthase: SUTH_01307.
Step 12: Dihydrofolate <=> Tetrahydrofolate. Tetrahydrofolate + NAD+ <=> Dihydrofolate + NADH + H+ (R00936, EC 1.5.1.3). Catalysed by dihydrofolate reductase: SUTH_03178. Alternatively: Tetrahydrofolate + NADP+ <=> Dihydrofolate + NADPH + H+ (R00939, EC 1.5.1.3). Catalysed by dihydrofolate reductase: SUTH_03178.

## Reaction sequence 4
Step 1: L-Aspartate => Iminoaspartate. L-Aspartate + Oxygen <=> Iminoaspartate + Hydrogen peroxide (R00481, EC 1.4.3.16). Catalysed by L-aspartate oxidase: SUTH_02196.
Step 2: Iminoaspartate => Quinolinate. Quinolinate + 2 H2O + Orthophosphate <=> Iminoaspartate + Glycerone phosphate (R04292, EC 2.5.1.72). Catalysed by quinolinate synthase: SUTH_00056.
Step 3: Quinolinate => Nicotinate D-ribonucleotide. Nicotinate D-ribonucleotide + Diphosphate + CO2 <=> Quinolinate + 5-Phospho-alpha-D-ribose 1-diphosphate (R03348, EC 2.4.2.19). Catalysed by nicotinate-nucleotide pyrophosphorylase (carboxylating): SUTH_01551.
Step 4: Nicotinate D-ribonucleotide => Deamino-NAD+. ATP + Nicotinate D-ribonucleotide <=> Diphosphate + Deamino-NAD+ (R03005, EC 2.7.7.18). Catalysed by nicotinate-nucleotide adenylyltransferase: SUTH_00191.
Step 5: Deamino-NAD+ => NAD+. ATP + Deamino-NAD+ + Ammonia <=> AMP + Diphosphate + NAD+ (R00189, EC 6.3.1.5). Catalysed by NAD+ synthase: SUTH_02146. Alternatively: ATP + Deamino-NAD+ + L-Glutamine + H2O <=> AMP + Diphosphate + NAD+ + L-Glutamate (R00257, EC 6.3.5.1). Catalysed by NAD+ synthase (glutamine-hydrolysing): SUTH_00870.

## Reaction sequence 5
Step 1: UMP <=> UDP. ATP + UMP <=> ADP + UDP (R00158, EC 2.7.4.22). Catalysed by uridylate kinase: pyrH (SUTH_02273).
Step 2: UDP <=> UTP. ATP + UDP <=> ADP + UTP (R00156, EC 2.7.4.6). Catalysed by nucleoside-diphosphate kinase: ndk (SUTH_01055).
Step 3: UTP => CTP. ATP + UTP + Ammonia <=> ADP + Orthophosphate + CTP (R00571, EC 6.3.4.2). Catalysed by CTP synthase: pyrG (SUTH_02356). Alternatively: ATP + UTP + L-Glutamine + H2O <=> ADP + Orthophosphate + CTP + L-Glutamate (R00573, EC 6.3.4.2). Catalysed by CTP synthase: pyrG.
Step 4: CTP <=> CDP. ATP + CDP <=> ADP + CTP (R00570, EC 2.7.4.6). Catalysed by nucleoside-diphosphate kinase: ndk.

## Reaction sequence 6
Step 1: L-Valine <=> 3-Methyl-2-oxobutanoic acid. L-Valine + 2-Oxoglutarate <=> 3-Methyl-2-oxobutanoic acid + L-Glutamate (R01214, EC 2.6.1.42). Catalysed by branched-chain amino acid aminotransferase: ilvE2 (SUTH_00814).
Step 2: 3-Methyl-2-oxobutanoic acid => 2-Dehydropantoate. 5,10-Methylenetetrahydrofolate + 3-Methyl-2-oxobutanoic acid + H2O <=> Tetrahydrofolate + 2-Dehydropantoate (R01226, EC 2.1.2.11). Catalysed by 3-methyl-2-oxobutanoate hydroxymethyltransferase: panB (SUTH_02750).
Step 3: 2-Dehydropantoate => (R)-Pantoate. (R)-Pantoate + NADP+ <=> 2-Dehydropantoate + NADPH + H+ (R02472, EC 1.1.1.169). Catalysed by 2-dehydropantoate 2-reductase: apbA (SUTH_02158).
Step 4: New starting compound: L-Aspartate => beta-Alanine. L-Aspartate <=> beta-Alanine + CO2 (R00489, EC 4.1.1.11). Catalysed by aspartate 1-decarboxylase: SUTH_02748.
Step 5: (R)-Pantoate + beta-Alanine => Pantothenate. ATP + (R)-Pantoate + beta-Alanine <=> AMP + Diphosphate + Pantothenate (R02473, EC 6.3.2.1). Catalysed by pantoate--beta-alanine ligase: panC (SUTH_02749).

## Reaction sequence 7
Step 1: Pantothenate => D-4'-Phosphopantothenate. ATP + Pantothenate <=> ADP + D-4'-Phosphopantothenate (R03018, EC 2.7.1.33). Catalysed by type III pantothenate kinase: SUTH_00048.
Step 2: D-4'-Phosphopantothenate => (R)-4'-Phosphopantothenoyl-L-cysteine. CTP + D-4'-Phosphopantothenate + L-Cysteine <=> CMP + Diphosphate + (R)-4'-Phosphopantothenoyl-L-cysteine (R04231, EC 6.3.2.5). Catalysed by phosphopantothenoylcysteine decarboxylase / phosphopantothenate---cysteine ligase: dfp (SUTH_01076).
Step 3: (R)-4'-Phosphopantothenoyl-L-cysteine => Pantetheine 4'-phosphate. (R)-4'-Phosphopantothenoyl-L-cysteine <=> Pantetheine 4'-phosphate + CO2 (R03269, EC 4.1.1.36). Catalysed by phosphopantothenoylcysteine decarboxylase / phosphopantothenate---cysteine ligase: dfp.
Step 4: Pantetheine 4'-phosphate => Dephospho-CoA. ATP + Pantetheine 4'-phosphate <=> Diphosphate + Dephospho-CoA (R03035, EC 2.7.7.3). Catalysed by pantetheine-phosphate adenylyltransferase: SUTH_03314.
Step 5: Dephospho-CoA => CoA. ATP + Dephospho-CoA <=> ADP + CoA (R00130, EC 2.7.1.24). Catalysed by dephospho-CoA kinase: SUTH_00031.

## Reaction sequence 8
Step 1: Pimeloyl-[acyl-carrier protein] => 8-Amino-7-oxononanoate. Pimeloyl-[acyl-carrier protein] + L-Alanine <=> 8-Amino-7-oxononanoate + Acyl-carrier protein + CO2 (R10124, EC 2.3.1.47). Catalysed by 8-amino-7-oxononanoate synthase: SUTH_03184.
Step 2: New starting compound: Pimeloyl-CoA => 8-Amino-7-oxononanoate. Pimeloyl-CoA + L-Alanine <=> 8-Amino-7-oxononanoate + CoA + CO2 (R03210, EC 2.3.1.47). Catalysed by 8-amino-7-oxononanoate synthase: SUTH_03184.
Step 3: 8-Amino-7-oxononanoate => 7,8-Diaminononanoate. S-Adenosyl-L-methionine + 8-Amino-7-oxononanoate <=> S-Adenosyl-4-methylthio-2-oxobutanoate + 7,8-Diaminononanoate (R03231, EC 2.6.1.62). Catalysed by adenosylmethionine---8-amino-7-oxononanoate aminotransferase: SUTH_03183.
Step 4: 7,8-Diaminononanoate => Dethiobiotin. ATP + 7,8-Diaminononanoate + CO2 <=> ADP + Orthophosphate + Dethiobiotin (R03182, EC 6.3.3.3). Catalysed by dethiobiotin synthetase: SUTH_03182.
Step 5: Dethiobiotin => Biotin. Dethiobiotin + Sulfur donor + 2 S-Adenosyl-L-methionine + 2 e- + 2 H+ <=> Biotin + 2 L-Methionine + 2 5'-Deoxyadenosine (R01078, EC 2.8.1.6). Catalysed by biotin synthase: SUTH_00735.

## Reaction sequence 9
Step 1: GTP => (8S)-3',8-Cyclo-7,8-dihydroguanosine 5'-triphosphate. GTP + S-Adenosyl-L-methionine + Reduced acceptor <=> (8S)-3',8-Cyclo-7,8-dihydroguanosine 5'-triphosphate + 5'-Deoxyadenosine + L-Methionine + Acceptor (R09394, EC 4.1.99.22). Catalysed by GTP 3',8-cyclase: moaA (SUTH_02159), SUTH_02779.
Step 2: (8S)-3',8-Cyclo-7,8-dihydroguanosine 5'-triphosphate => Precursor Z. (8S)-3',8-Cyclo-7,8-dihydroguanosine 5'-triphosphate + H2O <=> Precursor Z + Diphosphate (R11372, EC 4.6.1.17). Catalysed by cyclic pyranopterin monophosphate synthase: moaC (SUTH_00973).
Step 3: Precursor Z => Molybdopterin. Precursor Z + 2 Thiocarboxy-[sulfur-carrier protein] <=> Molybdopterin + 2 Sulfur-carrier protein (R09395, EC 2.8.1.12). Catalysed by molybdopterin synthase catalytic subunit: SUTH_02484.
Step 4: Molybdopterin => Adenylated molybdopterin. ATP + Molybdopterin <=> Diphosphate + Adenylated molybdopterin (R09726, EC 2.7.7.75). Catalysed by molybdopterin adenylyltransferase: mogA (SUTH_03164).
Step 5: Adenylated molybdopterin => Molybdoenzyme molybdenum cofactor. Adenylated molybdopterin + Molybdate <=> Molybdoenzyme molybdenum cofactor + AMP + H2O (R09735, EC 2.10.1.1). Catalysed by molybdopterin molybdotransferase: SUTH_02160, SUTH_02486.

## Reaction sequence 10
Step 1: IMP => N6-(1,2-Dicarboxyethyl)-AMP. GTP + IMP + L-Aspartate <=> GDP + Orthophosphate + N6-(1,2-Dicarboxyethyl)-AMP (R01135, EC 6.3.4.4). Catalysed by adenylosuccinate synthase: SUTH_01070.
Step 2: N6-(1,2-Dicarboxyethyl)-AMP => AMP. N6-(1,2-Dicarboxyethyl)-AMP <=> Fumarate + AMP (R01083, EC 4.3.2.2). Catalysed by adenylosuccinate lyase: purB (SUTH_02715).
Step 3: AMP => ADP. ATP + AMP <=> 2 ADP (R00127, EC 2.7.4.3). Catalysed by adenylate kinase: adk (SUTH_01105).
Step 4: ADP => ATP. ATP + NDP <=> ADP + Nucleoside triphosphate (R00331, EC 2.7.4.6). Catalysed by nucleoside-diphosphate kinase: ndk.

## Reaction sequence 11
Step 1: Octanoyl-[acp] => [Lipoyl-carrier protein E2]-N6-octanoyl-L-lysine. Octanoyl-[acp] + Lipoyl-carrier protein E2 <=> [Lipoyl-carrier protein E2]-N6-octanoyl-L-lysine + Acyl-carrier protein (R12427, EC 2.3.1.181). Catalysed by lipoyl(octanoyl) transferase: SUTH_00242.
Step 2: [Lipoyl-carrier protein E2]-N6-octanoyl-L-lysine => Enzyme N6-(dihydrolipoyl)lysine. [Lipoyl-carrier protein E2]-N6-octanoyl-L-lysine + [Fe-S] cluster scaffold protein carrying a [4Fe-4S]2+ cluster + 2 S-Adenosyl-L-methionine + 2 Reduced [2Fe-2S] ferredoxin + 8 H+ <=> Enzyme N6-(dihydrolipoyl)lysine + [Fe-S] cluster scaffold protein + 2 Hydrogen sulfide + 4 Fe2+ + 2 L-Methionine + 2 5'-Deoxyadenosine + 2 Oxidized [2Fe-2S] ferredoxin (R12423, EC 2.8.1.8). Catalysed by lipoyl synthase: SUTH_00243.
Step 3: From the substrate of step 1: Octanoyl-[acp] => [Glycine cleavage system H]-N6-octanoyl-L-lysine. Octanoyl-[acp] + Glycine cleavage system H <=> [Glycine cleavage system H]-N6-octanoyl-L-lysine + Acyl-carrier protein (R12428, EC 2.3.1.181). Catalysed by lipoyl(octanoyl) transferase: SUTH_00242.
Step 4: [Glycine cleavage system H]-N6-octanoyl-L-lysine => Dihydrolipoylprotein. [Glycine cleavage system H]-N6-octanoyl-L-lysine + [Fe-S] cluster scaffold protein carrying a [4Fe-4S]2+ cluster + 2 S-Adenosyl-L-methionine + 2 Reduced [2Fe-2S] ferredoxin + 8 H+ <=> Dihydrolipoylprotein + [Fe-S] cluster scaffold protein + 2 Hydrogen sulfide + 4 Fe2+ + 2 L-Methionine + 2 5'-Deoxyadenosine + 2 Oxidized [2Fe-2S] ferredoxin (R12424, EC 2.8.1.8). Catalysed by lipoyl synthase: SUTH_00243.

## Reaction sequence 12
Step 1: L-Glutamate => gamma-L-Glutamyl-L-cysteine. ATP + L-Glutamate + L-Cysteine <=> ADP + Orthophosphate + gamma-L-Glutamyl-L-cysteine (R00894, EC 6.3.2.2). Catalysed by glutamate---cysteine ligase: SUTH_03516.
Step 2: gamma-L-Glutamyl-L-cysteine => Glutathione. ATP + gamma-L-Glutamyl-L-cysteine + Glycine <=> ADP + Orthophosphate + Glutathione (R00497, EC 6.3.2.3). Catalysed by glutathione synthase: SUTH_03515.

## Reaction sequence 13 (genes listed for only part of it)
Step 1: Malonyl-[acyl-carrier protein] => Malonyl-[acp] methyl ester. S-Adenosyl-L-methionine + Malonyl-[acyl-carrier protein] <=> S-Adenosyl-L-homocysteine + Malonyl-[acp] methyl ester (R09543, EC 2.1.1.197). Catalysed by malonyl-CoA O-methyltransferase: SUTH_00736.
Step 2: Malonyl-[acp] methyl ester => 3-Ketoglutaryl-[acp] methyl ester. Malonyl-[acp] methyl ester + Malonyl-[acyl-carrier protein] <=> 3-Ketoglutaryl-[acp] methyl ester + CO2 + Acyl-carrier protein (R10115, EC 2.3.1.179). Catalysed by 3-oxoacyl-[acyl-carrier-protein] synthase II: SUTH_02198.
Step 3: 3-Ketoglutaryl-[acp] methyl ester => 3-Hydroxyglutaryl-[acp] methyl ester. 3-Ketoglutaryl-[acp] methyl ester + NADPH + H+ <=> 3-Hydroxyglutaryl-[acp] methyl ester + NADP+ (R10116, EC 1.1.1.100). Catalysed by 3-oxoacyl-[acyl-carrier protein] reductase: SUTH_00997, bzdZ (SUTH_01657), fabG (SUTH_02200), SUTH_03223.
Step 4: 3-Hydroxyglutaryl-[acp] methyl ester => Enoylglutaryl-[acp] methyl ester. 3-Hydroxyglutaryl-[acp] methyl ester <=> Enoylglutaryl-[acp] methyl ester + H2O (R10117, EC 4.2.1.59). Catalysed by 3-hydroxyacyl-[acyl-carrier-protein] dehydratase: SUTH_02264.
Step 5: Enoylglutaryl-[acp] methyl ester => Glutaryl-[acp] methyl ester. Enoylglutaryl-[acp] methyl ester + NADPH + H+ <=> Glutaryl-[acp] methyl ester + NADP+ (R10118, EC 1.3.1.10). Catalysed by enoyl-[acyl-carrier protein] reductase I: SUTH_02451.
Step 6: Glutaryl-[acp] methyl ester => 3-Ketopimeloyl-[acp] methyl ester. Glutaryl-[acp] methyl ester + Malonyl-[acyl-carrier protein] <=> 3-Ketopimeloyl-[acp] methyl ester + CO2 + Acyl-carrier protein (R10119, EC 2.3.1.179). Catalysed by 3-oxoacyl-[acyl-carrier-protein] synthase II: SUTH_02198.
Step 7: 3-Ketopimeloyl-[acp] methyl ester => 3-Hydroxypimeloyl-[acp] methyl ester. 3-Ketopimeloyl-[acp] methyl ester + NADPH + H+ <=> 3-Hydroxypimeloyl-[acp] methyl ester + NADP+ (R10120, EC 1.1.1.100). Catalysed by 3-oxoacyl-[acyl-carrier protein] reductase: SUTH_00997, bzdZ, fabG, SUTH_03223.
Step 8: 3-Hydroxypimeloyl-[acp] methyl ester => Enoylpimeloyl-[acp] methyl ester. 3-Hydroxypimeloyl-[acp] methyl ester <=> Enoylpimeloyl-[acp] methyl ester + H2O (R10121, EC 4.2.1.59). Catalysed by 3-hydroxyacyl-[acyl-carrier-protein] dehydratase: SUTH_02264.
Step 9: Enoylpimeloyl-[acp] methyl ester => Pimeloyl-[acyl-carrier protein] methyl ester. Enoylpimeloyl-[acp] methyl ester + NADPH + H+ <=> Pimeloyl-[acyl-carrier protein] methyl ester + NADP+ (R10122, EC 1.3.1.10). Catalysed by enoyl-[acyl-carrier protein] reductase I: SUTH_02451.
Step 10: Pimeloyl-[acyl-carrier protein] methyl ester => Pimeloyl-[acyl-carrier protein]. Reaction R09725. No gene is listed for this step.

## Reaction sequence 14
Step 1: GTP => 2,5-Diamino-6-(5-phospho-D-ribosylamino)pyrimidin-4(3H)-one. GTP + 4 H2O <=> Formate + 2,5-Diamino-6-(5-phospho-D-ribosylamino)pyrimidin-4(3H)-one + 2 Orthophosphate (R00425, EC 3.5.4.25). Catalysed by 3,4-dihydroxy 2-butanone 4-phosphate synthase / GTP cyclohydrolase II: ribAB (SUTH_03461).
Step 2: 2,5-Diamino-6-(5-phospho-D-ribosylamino)pyrimidin-4(3H)-one => 5-Amino-6-(5'-phosphoribosylamino)uracil. 2,5-Diamino-6-(5-phospho-D-ribosylamino)pyrimidin-4(3H)-one + H2O <=> 5-Amino-6-(5'-phosphoribosylamino)uracil + Ammonia (R03459, EC 3.5.4.26). Catalysed by diaminohydroxyphosphoribosylaminopyrimidine deaminase / 5-amino-6-(5-phosphoribosylamino)uracil reductase: SUTH_00706.

The pathway described above: Biosynthesis of cofactors - Sulfuritalea hydrogenivorans
KEGG pathway shd01240
Class: Pathway map
